One subsystem of akk_GCF_000020225.1 (Zhangjyfree/fast-mic-manuscript), a genome-scale metabolic model of an organism or community that the file does not name: 3 reactions and 1 gene.

reaction | equation | compartment | EC | gene rule | PMID
S-Adenosyl-L-methionine:uroporphyrin-III C-methyltransferase | 2 S-Adenosyl-L-methionine + UroporphyrinogenIII <-> H+ + 2 S-Adenosyl-homocysteine + Precorrin 2 | cytosol | 2.1.1.107 | NC_010655_1_899 | -
S-adenosyl-L-methionine:uroporphyrinogen-III C-methyltransferase | S-Adenosyl-L-methionine + UroporphyrinogenIII <-> H+ + S-Adenosyl-homocysteine + Precorrin 1 | cytosol | 2.1.1.107 | NC_010655_1_899 | -
S-adenosyl-L-methionine:precorrin-1 C-methyltransferase | S-Adenosyl-L-methionine + Precorrin 1 <-> S-Adenosyl-homocysteine + Precorrin 2 | cytosol | 2.1.1.107 | NC_010655_1_899 | -

Subsystem: factor 430 biosynthesis